Cardiolipin Biosynthesis CL(a-13:0/a-13:0/i-22:0/i-24:0)[rac] (SMP0356464)

Organism: Homo sapiens
Category: Metabolite Pathway / Metabolic

Summary
Cardiolipin (CL) is an important component of the inner mitochondrial membrane where it constitutes about 20% of the total lipid composition. It is essential for the optimal function of numerous enzymes that are involved in mitochondrial energy metabolism (Wikipedia). Cardiolipin biosynthesis occurs mainly in the mitochondria, but there also exists an alternative synthesis route for CDP-diacylglycerol that takes place in the endoplasmic reticulum. This second route may supplement this pathway. All membrane-localized enzymes are coloured dark green in the image. First, dihydroxyacetone phosphate (or glycerone phosphate) from glycolysis is used by the cytosolic enzyme glycerol-3-phosphate dehydrogenase [NAD(+)] to synthesize sn-glycerol 3-phosphate. Second, the mitochondrial outer membrane enzyme glycerol-3-phosphate acyltransferase esterifies an acyl-group to the sn-1 position of sn-glycerol 3-phosphate to form 1-acyl-sn-glycerol 3-phosphate (lysophosphatidic acid or LPA). Third, the enzyme 1-acyl-sn-glycerol-3-phosphate acyltransferase converts LPA into phosphatidic acid (PA or 1,2-diacyl-sn-glycerol 3-phosphate) by esterifying an acyl-group to the sn-2 position of the glycerol backbone. PA is then transferred to the inner mitochondrial membrane to continue cardiolipin synthesis. Fourth, magnesium-dependent phosphatidate cytidylyltransferase catalyzes the conversion of PA into CDP-diacylglycerol. Fifth, CDP-diacylglycerol--glycerol-3-phosphate 3-phosphatidyltransferase synthesizes phosphatidylglycerophosphate (PGP). Sixth, phosphatidylglycerophosphatase and protein-tyrosine phosphatase dephosphorylates PGP to form phosphatidylglycerol (PG). Last, cardiolipin synthase catalyzes the synthesis of cardiolipin by transferring a phosphatidyl group from a second CDP-diacylglycerol to PG. It requires a divalent metal cation cofactor.

Reactions among these elements
1. Dihydroxyacetone phosphate + NADH => Glycerol 3-phosphate + NAD; enzyme: Glycerol-3-phosphate dehydrogenase [NAD(+)], cytoplasmic (GPD1)
2. Anteisotridecanoyl-CoA + Glycerol 3-phosphate => Coenzyme A + LysoPA(a-13:0/0:0); enzyme: Glycerol-3-phosphate acyltransferase (GPAM)
3. LysoPA(a-13:0/0:0) + Anteisotridecanoyl-CoA => PA(a-13:0/a-13:0) + Coenzyme A; enzyme: 1-Acyl-sn-glycerol-3-phosphate acyltransferase epsilon (AGPAT5)
4. Cytidine triphosphate + PA(a-13:0/a-13:0) => Pyrophosphate + CDP-DG(a-13:0/a-13:0); enzyme: Phosphatidate cytidylyltransferase 2 (CDS2)
5. CDP-DG(a-13:0/a-13:0) + Glycerol 3-phosphate => PGP(a-13:0/a-13:0) + Cytidine monophosphate; enzyme: CDP-diacylglycerol--glycerol-3-phosphate 3-phosphatidyltransferase, mitochondrial (PGS1)

Proteins
Glycerol-3-phosphate dehydrogenase [NAD(+)], cytoplasmic (GPD1, P21695); 1-Acyl-sn-glycerol-3-phosphate acyltransferase epsilon (AGPAT5, Q9NUQ2); Phosphatidate cytidylyltransferase 2 (CDS2, O95674); CDP-diacylglycerol--glycerol-3-phosphate 3-phosphatidyltransferase, mitochondrial (PGS1, Q32NB8); Phosphatidylglycerophosphatase and protein-tyrosine phosphatase 1 (PTPMT1, Q8WUK0); Cardiolipin synthase (CRLS1, Q9UJA2); Glycerol-3-phosphate acyltransferase

Genes in the diagram
GPAM

Metabolites
Anteisotridecanoyl-CoA; CDP-DG(a-13:0/a-13:0); CDP-DG(i-22:0/i-24:0); Coenzyme A; Cytidine monophosphate; Cytidine triphosphate; Dihydroxyacetone phosphate; Glycerol 3-phosphate; Hydrogen Ion; LysoPA(a-13:0/0:0); NAD; NADH; PA(a-13:0/a-13:0); PG(16:0/16:0); PGP(a-13:0/a-13:0); Phosphate; Pyrophosphate; Water

References
PMID 16678169, PMID 21173190, PMID 22409430, PMID 18238778, PMID 16460752, PMID 24549054, PMID 7772607, PMID 14702039, PMID 17974005